Phosphonate and phosphinate metabolism - Streptomyces sp. TN58
KEGG pathway sttn00440
Organism: Streptomyces sp. TN58 (Prokaryotes > Bacteria > Actinomycetota > Streptomyces)
Derived from the reference map by orthology, which does not show that the pathway is active here.
Class: Metabolism > Metabolism of other amino acids

## Reactions
* Phosphoenolpyruvate <=> 3-Phosphonopyruvate (R00661, EC 5.4.2.9). Catalysed by phosphoenolpyruvate phosphomutase: BSL84_13975.
* 3-Phosphonopyruvate => Phosphonoacetaldehyde. 3-Phosphonopyruvate <=> Phosphonoacetaldehyde + CO2 (R04053, EC 4.1.1.82). Catalysed by phosphonopyruvate decarboxylase: BSL84_13970.
* 2-Aminoethylphosphonate => Phosphonoacetaldehyde. 2-Aminoethylphosphonate + Pyruvate <=> Phosphonoacetaldehyde + L-Alanine (R04152, EC 2.6.1.37). Catalysed by 2-aminoethylphosphonate-pyruvate transaminase: BSL84_13965.
